3,8-divinyl-chlorophyllide a biosynthesis I (aerobic, light-dependent) in Ectocarpus
Subsystem of phaeogem Ectocarpus sp6 SP, a genome-scale metabolic model of Ectocarpus. It holds 6 reactions and 19 genes.

1. chlorophyllide-a:NADP+ 7,8-oxidoreductase
   3,8-divinyl protochlorophyllide a + NADPH + H+ + hν -> NADP+ + chlorophyllide a2  (cytosol)
   Genes: (Ecto_sp6_S_contig69_15814_1 and Ecto_sp6_S_contig326_9827_1) or (Ecto_sp6_S_contig17_4801_1)

2. Uroporphyrinogen-III carboxy-lyase
   uroporphyrinogen-III + 4 H+ -> coproporphyrinogen III + 4 CO2  (cytosol)
   Genes: (Ecto_sp6_S_contig43_12217_1) or (Ecto_sp6_S_contig61_14930_1) or (Ecto_sp6_S_contig43_12220_1) or (Ecto_sp6_S_contig43_12204_1)

3. Coproporphyrinogen:oxygen oxidoreductase(decarboxylating)
   coproporphyrinogen III + dioxygen + 2 H+ -> protoporphyrinogen IX + 2 CO2 + 2 H2O  (cytosol)
   Genes: (Ecto_sp6_S_contig142_3728_1) or (Ecto_sp6_S_contig35_10325_1) or (Ecto_sp6_S_contig120_2230_1)

4. Protoporphyrinogen-IX:oxygen oxidoreductase
   protoporphyrinogen IX + 3 dioxygen -> protoporphyrin IX + 3 hydrogen peroxide  (cytosol)
   Genes: Ecto_sp6_S_contig42_12116_1

5. Mg-protoporphyrin IX magnesium-lyase
   ATP + protoporphyrin IX + Mg2+ + H2O -> 3 H+ + Mg-protoporphyrin + phosphate + ADP  (cytosol)
   Genes: (Ecto_sp6_S_contig45_12477_1 and Ecto_sp6_S_contig45_12475_1) or (Ecto_sp6_S_contig170_4996_1) or (Ecto_sp6_S_contig29_8557_1) or (Ecto_sp6_S_contig45_12475_1) or (Ecto_sp6_S_contig202_6370_1) or (Ecto_sp6_S_contig19_5586_1) or (Ecto_sp6_S_contig45_12477_1) or (Ecto_sp6_S_contig45_12476_1)

6. S-adenosyl-L-methionine:magnesium-protoporphyrin-IX
   S-adenosyl-L-methionine + Mg-protoporphyrin -> magnesium-protoporphyrin IX 13-monomethyl ester + S-adenosyl-L-homocysteine  (cytosol)
   Genes: Ecto_sp6_S_contig39_11048_1